One subsystem of Lactobacillus sp. HMSC17G08 (Tjmoutinho/Lactobacillus), a genome-scale metabolic model of Lactobacillus sp. HMSC17G08: 6 reactions and 2 genes.
The model file names no subsystems; reactions are grouped by the subsystem or pathway that their identifiers have in BiGG, VMH, KEGG or MetaCyc, so a group may be only a fragment of its pathway.

reaction | equation | compartment | EC | gene rule | PMID
chenodeoxycholoyltaurine amidohydrolase | H2O + Taurochenodeoxycholate <=> Taurine + Chenodiol | cytosol | 3.5.1.24, 3.5.1.74 | 1581051_._3_._peg_._693 | -
Taurocholate amidohydrolase | H2O + Taurocholate <=> Taurine + Cholate | cytosol | 3.5.1.24 | 1581051_._3_._peg_._693 | -
Glycocholate amidohydrolase | H2O + Glycocholate <=> Glycine + Cholate | cytosol | 3.5.1.24 | 1581051_._3_._peg_._693 | -
Glycochenodeoxycholate amidohydrolase | H2O + Glycochenodeoxycholate <=> Glycine + Chenodiol | cytosol | 3.5.1.24 | 1581051_._3_._peg_._693 | -
3alpha,7alpha,12alpha-trihydroxy-5beta-cholanoyl-CoA:propanoyl-CoA C-acyltransferase | Propionyl-CoA + Choloyl-CoA <=> CoA + 3alpha,7alpha,12alpha-Trihydroxy-5beta-24-oxocholestanoyl-CoA | cytosol | 2.3.1.176 | 1581051_._3_._peg_._1158 | -
Propanoyl-CoA:acetyl-CoA C-acyltransferase | Propionyl-CoA + Chenodeoxycholoyl-CoA <=> CoA + 3alpha,7alpha-Dihydroxy-5beta-24-oxocholestanoyl-CoA | cytosol | 2.3.1.176 | 1581051_._3_._peg_._1158 | -

Genes: 1581051_._3_._peg_._693, 1581051_._3_._peg_._1158

Subsystem: Primary bile acid biosynthesis